Glycerophospholipid metabolism in an organism or community that the file does not name
Subsystem of ModelinRefCondition_cgly_c (bgoli/cbmpy-dev), a genome-scale metabolic model of an organism or community that the file does not name. It holds 24 reactions.
The model file names no subsystems; reactions are grouped by the subsystem or pathway that their identifiers have in BiGG, VMH, KEGG or MetaCyc, so a group may be only a fragment of its pathway.

reaction | equation | compartment | EC | gene rule | PMID
glycerol-3-phosphate acyltransferase (C16_1) | cis-hexadec-9-enoyl-[acyl-carrier protein] (n-C16_1) + Glycerol 3-phosphate -> acyl carrier protein + 1-hexadec-9-enoyl-sn-glycerol 3-phosphate | cytosol | 2.3.1.15 | - | -
1-hexadec-7-enoyl-sn-glycerol 3-phosphate O-acyltransferase (n-C16_1) | cis-hexadec-9-enoyl-[acyl-carrier protein] (n-C16_1) + 1-hexadec-9-enoyl-sn-glycerol 3-phosphate -> acyl carrier protein + 1,2-dihexadec-9-enoyl-sn-glycerol 3-phosphate | cytosol | 2.3.1.51 | - | -
Phosphatidate phosphatase (n-C16_1) | H2O + 1,2-dihexadec-9-enoyl-sn-glycerol 3-phosphate -> Phosphate + 1,2-Diacyl-sn-glycerol (dihexadec-9-enoyl, n-C16_1) | cytosol | - | - | -
CDP-diacylglycerol synthetase (n-C16_1) | H+ + 1,2-dihexadec-9-enoyl-sn-glycerol 3-phosphate + CTP -> Diphosphate + CDP-1,2-dihexadec-9-enoylglycerol | cytosol | 2.7.7.41 | - | -
Phosphatidylglycerol synthase (n-C16_1) | CDP-1,2-dihexadec-9-enoylglycerol + Glycerol 3-phosphate -> H+ + CMP + Phosphatidylglycerophosphate (dihexadec-9-enoyl, n-C16_1) | cytosol | 2.7.8.5 | - | -
phosphatidylglycerol phosphate phosphatase (n-C16_1) | H2O + Phosphatidylglycerophosphate (dihexadec-9-enoyl, n-C16_1) -> Phosphate + Phosphatidylglycerol (dihexadec-9-enoyl, n-C16_1) | cytosol | 3.1.3.27 | - | -
glycerol-3-phosphate acyltransferase (C16_0) | Palmitoyl-ACP (n-C16_0ACP) + Glycerol 3-phosphate -> acyl carrier protein + 1-hexadecanoyl-sn-glycerol 3-phosphate | cytosol | 2.3.1.15 | - | -
1-hexadecanoyl-sn-glycerol 3-phosphate O-acyltransferase (n-C16_0) | Palmitoyl-ACP (n-C16_0ACP) + 1-hexadecanoyl-sn-glycerol 3-phosphate -> acyl carrier protein + 1,2-dihexadecanoyl-sn-glycerol 3-phosphate | cytosol | 2.3.1.51 | - | -
CDP-diacylglycerol synthetase (n-C16_0) | H+ + 1,2-dihexadecanoyl-sn-glycerol 3-phosphate + CTP -> Diphosphate + CDP-1,2-dihexadecanoylglycerol | cytosol | 2.7.7.41 | - | -
Phosphatidylglycerol synthase (n-C16_0) | CDP-1,2-dihexadecanoylglycerol + Glycerol 3-phosphate -> H+ + CMP + Phosphatidylglycerophosphate (dihexadecanoyl, n-C16_0) | cytosol | 2.7.8.5 | - | -
phosphatidylglycerol phosphate phosphatase (n-C16_0) | H2O + Phosphatidylglycerophosphate (dihexadecanoyl, n-C16_0) -> Phosphate + Phosphatidylglycerol (dihexadecanoyl, n-C16_0) | cytosol | 3.1.3.27 | - | -
Phosphatidate phosphatase (n-C16_0) | H2O + 1,2-dihexadecanoyl-sn-glycerol 3-phosphate -> Phosphate + 1,2-Diacyl-sn-glycerol (dihexadecanoyl, n-C16_0) | cytosol | 3.1.3.4 | - | -
glycerol-3-phosphate acyltransferase (C18_1) | cis-octadec-11-enoyl-[acyl-carrier protein] (n-C18_1) + Glycerol 3-phosphate -> acyl carrier protein + 1-octadec-11-enoyl-sn-glycerol 3-phosphate | cytosol | 2.3.1.15 | - | -
1-octadec-7-enoyl-sn-glycerol 3-phosphate O-acyltransferase (n-C18_1) | 1-octadec-11-enoyl-sn-glycerol 3-phosphate + cis-octadec-11-enoyl-[acyl-carrier protein] (n-C18_1) -> acyl carrier protein + 1,2-dioctadec-11-enoyl-sn-glycerol 3-phosphate | cytosol | 2.3.1.51 | - | -
CDP-diacylglycerol synthetase (n-C18_1) | H+ + 1,2-dioctadec-11-enoyl-sn-glycerol 3-phosphate + CTP -> Diphosphate + CDP-1,2-dioctadec-11-enoylglycerol | cytosol | 2.7.7.41 | - | -
Phosphatidylglycerol synthase (n-C18_1) | CDP-1,2-dioctadec-11-enoylglycerol + Glycerol 3-phosphate -> H+ + CMP + Phosphatidylglycerophosphate (dioctadec-11-enoyl, n-C18_1) | cytosol | 2.7.8.5 | - | -
phosphatidylglycerol phosphate phosphatase (n-C18_1) | H2O + Phosphatidylglycerophosphate (dioctadec-11-enoyl, n-C18_1) -> Phosphate + Phosphatidylglycerol (dioctadec-enoyl, n-C18_1) | cytosol | 3.1.3.27 | - | -
Phosphatidate phosphatase (n-C18_1) | H2O + 1,2-dioctadec-11-enoyl-sn-glycerol 3-phosphate -> Phosphate + 1,2-Diacyl-sn-glycerol (dioctadec-11-enoyl, n-C18_1) | cytosol | - | - | -
glycerol-3-phosphate acyltransferase (C18_0) | Octadecanoyl-ACP (n-C18_0ACP) + Glycerol 3-phosphate -> acyl carrier protein + 1-octadecanoyl-sn-glycerol 3-phosphate | cytosol | 2.3.1.15 | - | -
1-octadecanoyl-sn-glycerol 3-phosphate O-acyltransferase (n-C18_0) | 1-octadecanoyl-sn-glycerol 3-phosphate + Octadecanoyl-ACP (n-C18_0ACP) -> acyl carrier protein + 1,2-dioctadecanoyl-sn-glycerol 3-phosphate | cytosol | 2.3.1.51 | - | -
Phosphatidate phosphatase (n-C18_0) | H2O + 1,2-dioctadecanoyl-sn-glycerol 3-phosphate -> Phosphate + 1,2-Diacyl-sn-glycerol (dioctadecanoyl, n-C18_0) | cytosol | - | - | -
CDP-diacylglycerol synthetase (n-C18_0) | H+ + 1,2-dioctadecanoyl-sn-glycerol 3-phosphate + CTP -> Diphosphate + CDP-1,2-dioctadecanoylglycerol | cytosol | 2.7.7.41 | - | -
Phosphatidylglycerol synthase (n-C18_0) | CDP-1,2-dioctadecanoylglycerol + Glycerol 3-phosphate -> H+ + CMP + Phosphatidylglycerophosphate (dioctadecanoyl, n-C18_0) | cytosol | 2.7.8.5 | - | -
phosphatidylglycerol phosphate phosphatase (n-C18_0) | H2O + Phosphatidylglycerophosphate (dioctadecanoyl, n-C18_0) -> Phosphate + Phosphatidylglycerol (dioctadecanoyl, n-C18_0) | cytosol | 3.1.3.27 | - | -